HOT1A3_Union_nogap_model_SEED_model (wosnat/HOT1A3-model): Drug metabolism - other enzymes
Organism: an organism or community that the file does not name
13 reactions and 14 genes.
The model file names no subsystems; reactions are grouped by the subsystem or pathway that their identifiers have in BiGG, VMH, KEGG or MetaCyc, so a group may be only a fragment of its pathway.

- H2O + 6-Thioinosine-5'-triphosphate -> PPi + H+ + 6-Thioinosine 5'-monophosphate in the cytosol_0. inosine triphosphate pyrophosphatase (EC 3.6.1.19), encoded by ACZ81_RS04510.
- S-Adenosyl-L-methionine + 6-Thioinosine 5'-monophosphate <-> S-Adenosyl-homocysteine + H+ + 6-Methylthioinosine-5'-monophosphate in the cytosol_0. S adenosyl L methionine 6 thioinosine 5 monophosphate S methyltransferase (EC 2.1.1.67), encoded by ACZ81_RS06970.
- S-Adenosyl-L-methionine + Thiopurine <-> S-Adenosyl-homocysteine + H+ + Thiopurine S-methylether in the cytosol_0. S-Adenosyl-L-methionine:thiopurine S-methyltransferase (EC 2.1.1.67), encoded by ACZ81_RS06970.
- S-Adenosyl-L-methionine + 6-Thioguanosine monophosphate <-> S-Adenosyl-homocysteine + H+ + 6-Methylthioguanosine monophosphate in the cytosol_0. S adenosyl L methionine 6 thioguanosine monophosphate S methyltransferase (EC 2.1.1.67), encoded by ACZ81_RS06970.
- H2O + NAD + 6-Thioinosine 5'-monophosphate <-> NADH + H+ + 6-Thioxanthine 5'-monophosphate in the cytosol_0. 6-thioinosine 5'-monophosphate:NAD+ oxidoreductase (EC 1.1.1.205), encoded by ACZ81_RS16800 or ACZ81_RS06555 or ACZ81_RS13430.
- H2O + ATP + L-Glutamine + 6-Thioxanthine 5'-monophosphate -> PPi + AMP + L-Glutamate + 3 H+ + 6-Thioguanosine monophosphate in the cytosol_0. 6 thioxanthine 5 monophosphate L glutamine amido ligase AMP forming (EC 6.3.5.2), encoded by ACZ81_RS13425.
- H2O + Capecitabine -> CO2 + 5'-Deoxy-5-fluorocytidine + 1-Pentanol in the cytosol_0. capecitabine hydrolase (EC 3.1.1.1), encoded by ACZ81_RS00530.
- H2O + H+ + 5'-Deoxy-5-fluorocytidine <-> NH3 + Doxifluridine in the cytosol_0. 5'-deoxy-5-fluorocytidine aminohydrolase (EC 3.5.4.5), encoded by ACZ81_RS09645 or ACZ81_RS13385.
- H2O + Irinotecan <-> H+ + SN-38 + 1,4'-Bipiperidine-1'-carboxylic acid in the cytosol_0. rxn12028 (EC 3.1.1.1), encoded by ACZ81_RS00530.
- H2O + NPC <-> H+ + SN-38 + 4-Amino-1-piperidinecarboxylic acid in the cytosol_0. rxn12030 (EC 3.1.1.1), encoded by ACZ81_RS00530.
- ATP + 5-Fluorouridine -> ADP + 5-Fluorouridine monophosphate in the cytosol_0. ATP:5-fluorouridine 5'-phosphotransferase (EC 2.7.1.48), encoded by ACZ81_RS16760.
- ATP + Floxuridine -> ADP + 5-Fluorodeoxyuridine monophosphate in the cytosol_0. ATP:5-fluorodeoxyuridine 5'-phosphotransferase (EC 2.7.1.21), encoded by ACZ81_RS13960 or ACZ81_RS06090.
- PRPP + 5-FU -> PPi + 5-Fluorouridine monophosphate in the cytosol_0. 5 fluorouridine monophosphate diphosphate phospho alpha D ribosyl transferase (EC 2.4.2.10), encoded by ACZ81_RS12265 or ACZ81_RS19750.